Lactobacillus plantarum strain RI-086 (Tjmoutinho/Lactobacillus): Histidine metabolism
Organism: Lactiplantibacillus plantarum
15 reactions and 16 genes.
The model file names no subsystems; reactions are grouped by the subsystem or pathway that their identifiers have in BiGG, VMH, KEGG or MetaCyc, so a group may be only a fragment of its pathway.

1. 5-Amino-2-oxopentanoate:2-oxoglutarate aminotransferase, EC 2.6.1.9
   2-Oxoglutarate + L-histidinol-phosphate <-> L-Glutamate + imidazole acetol-phosphate  (cytosol)
   Genes: 1590_._367_._peg_._1232

2. N-Formimino-L-glutamate formiminohydrolase, EC 3.5.3.8
   L-Glutamate + Formamide -> H2O + N-Formimino-L-glutamate  (cytosol)
   Genes: 1590_._367_._peg_._327

3. 5-Formiminotetrahydrofolate:L-glutamate N-formiminotransferase, EC 2.1.2.5
   L-Glutamate + 5-Formiminotetrahydrofolate <-> Tetrahydrofolate + N-Formimino-L-glutamate  (cytosol)
   Genes: 1590_._367_._peg_._1418

4. 1-(5-phospho-D-ribosyl)-ATP:diphosphate phospho-alpha-D-ribosyl-transferase, EC 2.4.2.17
   ATP + PRPP -> PPi + H+ + Phosphoribosyl-ATP  (cytosol)
   Genes: 1590_._367_._peg_._1222

5. Phosphoribosyl-ATP pyrophosphohydrolase, EC 3.6.1.31
   H2O + Phosphoribosyl-ATP -> PPi + 2 H+ + Phosphoribosyl-AMP  (cytosol)
   Genes: 1590_._367_._peg_._1229 and 1590_._367_._peg_._1230

6. 1-(5-phospho-D-ribosyl)-AMP 1,6-hydrolase, EC 3.5.4.19
   H2O + Phosphoribosyl-AMP <-> phosphoribosylformiminoaicar-phosphate  (cytosol)
   Genes: 1590_._367_._peg_._1229 and 1590_._367_._peg_._1230

7. N-(5'-Phospho-D-ribosylformimino)-5-amino-1- (5''-phospho-D-ribosyl)-4-imidazolecarboxamide ketol-isomerase, EC 5.3.1.16
   H+ + phosphoribosylformiminoaicar-phosphate <-> phosphoribulosylformimino-AICAR-phosphate  (cytosol)
   Genes: 1590_._367_._peg_._1227

8. Imidazole-glycerol-3-phosphate synthase, EC 2.4.2.-, 4.1.3.-, 4.3.2.10
   L-Glutamine + phosphoribulosylformimino-AICAR-phosphate -> L-Glutamate + 2 H+ + D-erythro-imidazol-glycerol-phosphate + AICAR  (cytosol)
   Genes: 1590_._367_._peg_._1228

9. D-erythro-1-(Imidazol-4-yl)glycerol 3-phosphate hydro-lyase, EC 4.2.1.19
   D-erythro-imidazol-glycerol-phosphate -> H2O + imidazole acetol-phosphate  (cytosol)
   Genes: 1590_._367_._peg_._1225 or 1590_._367_._peg_._1003

10. L-Histidinol-phosphate phosphohydrolase, EC 3.1.3.15
   H2O + L-histidinol-phosphate -> Phosphate + L-Histidinol  (cytosol)
   Genes: 1590_._367_._peg_._1221

11. L-Histidinol:NAD+ oxidoreductase, EC 1.1.1.23
   NAD + L-Histidinol <-> NADH + H+ + L-Histidinal  (cytosol)
   Genes: 1590_._367_._peg_._1224 or 1590_._367_._peg_._1224

12. L-Histidinal:NAD+ oxidoreductase, EC 1.1.1.23
   H2O + NAD + L-Histidinal -> NADH + 2 H+ + L-Histidine  (cytosol)
   Genes: 1590_._367_._peg_._1224 or 1590_._367_._peg_._1224

13. beta-Alanyl-N(pai)-methyl-L-histidine hydrolase, EC 3.4.13.20, 3.4.13.5
   H2O + Anserine <-> beta-Alanine + 1-Methylhistidine  (cytosol)
   Genes: 1590_._367_._peg_._1986

14. N-Formyl-L-aspartate amidohydrolase, EC 3.5.1.15, 3.5.1.8
   H2O + N-Formyl-L-aspartate <-> L-Aspartate + Formate  (cytosol)
   Genes: 1590_._367_._peg_._2553 or 1590_._367_._peg_._913

15. Imidazole acetaldehyde:NAD+ oxidoreductase, EC 1.2.1.3
   H2O + NAD + Imidazole acetaldehyde -> NADH + 2 H+ + 4-Imidazoleacetate  (cytosol)
   Genes: 1590_._367_._peg_._190

Genes: 1590_._367_._peg_._1232, 1590_._367_._peg_._1222, 1590_._367_._peg_._1221, 1590_._367_._peg_._1224, 1590_._367_._peg_._1229, 1590_._367_._peg_._1230, 1590_._367_._peg_._1986, 1590_._367_._peg_._1227, 1590_._367_._peg_._2553, 1590_._367_._peg_._913, 1590_._367_._peg_._1228, 1590_._367_._peg_._190, 1590_._367_._peg_._327, 1590_._367_._peg_._1225, 1590_._367_._peg_._1003, 1590_._367_._peg_._1418